Cysteine Metabolism in an organism that the file does not name
Subsystem of Published model iAF692, a genome-scale metabolic model of an organism that the file does not name. It holds 5 reactions and 5 genes.
The model file names no subsystems; reactions are grouped by the subsystem or pathway that their identifiers have in BiGG, VMH, KEGG or MetaCyc, so a group may be only a fragment of its pathway.

reaction | equation | compartment | EC | gene rule | PMID
Cysteine Desulfhydrase | L-Cysteine + H2O → Hydrogen sulfide + Ammonium + Pyruvate | cytosol | 4.4.1.1, 4.4.1.28, 4.4.1.8 | Mbar_A3023 | -
phosphoadenylyl-sulfate reductase (thioredoxin) | 3'-Phosphoadenylyl sulfate + Reduced thioredoxin → 2 H+ + Adenosine 3',5'-bisphosphate + Sulfite + Oxidized thioredoxin | cytosol | 1.8.4.8 | Mbar_A0559 or Mbar_A2943 | -
serine O-acetyltransferase | Acetyl-CoA + L-Serine ⇌ O-Acetyl-L-serine + CoA | cytosol | 2.3.1.30 | Mbar_A2421 | -
L-sulfolactate dehydrogenase (NAD+) | NAD+ + L-sulfolactate ⇌ 3-Sulfopyruvate + H+ + NADH | cytosol | 1.1.1.310 | Mbar_A0309 | -
thiosulfate reductase | H2 + Thiosulfate → Hydrogen sulfide + Sulfite | cytosol | - | - | -